One subsystem of Lactobacillus johnsonii strain DPPM (Tjmoutinho/Lactobacillus), a genome-scale metabolic model of Lactobacillus johnsonii: 5 reactions and 5 genes.
The model file names no subsystems; reactions are grouped by the subsystem or pathway that their identifiers have in BiGG, VMH, KEGG or MetaCyc, so a group may be only a fragment of its pathway.

1. ATP:4-amino-5-hydroxymethyl-2-methylpyrimidine 5-phosphotransferase, EC 2.7.1.49
   ATP + Toxopyrimidine ⇌ ADP + H+ + 4-Amino-5-phosphomethyl-2-methylpyrimidine  (cytosol)
   Genes: 33959_._354_._peg_._818

2. ATP:4-amino-2-methyl-5-phosphomethylpyrimidine phosphotransferase, EC 2.7.4.7
   ATP + H+ + 4-Amino-5-phosphomethyl-2-methylpyrimidine ⇌ ADP + 4-Amino-2-methyl-5-diphosphomethylpyrimidine  (cytosol)
   Genes: 33959_._354_._peg_._818

3. ATP:thiamine diphosphotransferase, EC 2.7.6.2
   ATP + Thiamin ⇌ AMP + TPP + H+  (cytosol)
   Genes: 33959_._354_._peg_._660

4. ATP:thiamin-phosphate phosphotransferase, EC 2.7.4.16
   ATP + H+ + Thiamine phosphate ⇌ ADP + TPP  (cytosol)
   Genes: 33959_._354_._peg_._2015 or 33959_._354_._peg_._2016

5. 1-Deoxy-D-xylulose-5-phosphate pyruvate-lyase (carboxylating), EC 2.2.1.7
   Pyruvate + H+ + Glyceraldehyde3-phosphate → CO2 + 1-deoxy-D-xylulose5-phosphate  (cytosol)
   Genes: 33959_._354_._peg_._604

Genes: 33959_._354_._peg_._818, 33959_._354_._peg_._660, 33959_._354_._peg_._604, 33959_._354_._peg_._2015, 33959_._354_._peg_._2016

Subsystem: Thiamine metabolism